One subsystem of AGORA2 Salmonella enterica subsp enterica serovar Schwarzengrund str CVM19633, a genome-scale metabolic model of Salmonella enterica subsp enterica serovar Schwarzengrund str CVM19633, version 2.01: 21 reactions and 20 genes.

reaction | equation | compartment | EC | gene rule | PMID
S-Adenosyl-L-methionine:zymosterol C-methyltransferase | S-Adenosyl-L-methionine + zymosterol <=> S-Adenosyl-L-homocysteine + Fecosterol + H+ | cytosol | - | SESB_RS06495 or WP_000816247.1 | -
S-Adenosyl-L-methionine: Cycloartenol Methyltransferase | S-Adenosyl-L-methionine + Cycloartenol <=> 24-Methylenecycloartanol + S-Adenosyl-L-homocysteine + H+ | cytosol | - | SESB_RS06495 or WP_000816247.1 | -
S-Adenosyl-L-methionine:cytochrome-c-L-lysine N6-methyltransferase | Protein N6,N6-dimethyl-L-lysine + S-Adenosyl-L-methionine <=> Protein N6,N6,N6-trimethyl-L-lysine + S-Adenosyl-L-homocysteine | cytosol | - | SESB_RS11835 | -
S-Adenosyl-L-methionine:calmodulin-L-lysine N6-methyltransferase | S-Adenosyl-L-methionine + Calmodulin L-lysine <=> S-Adenosyl-L-homocysteine + Calmodulin N6-methyl-L-lysine + H+ | cytosol | - | SESB_RS11835 | -
S-adenosyl-L-methionine:16-methoxy-2,3-dihydro-3-hydroxytabersonine N-methyltransferase | 16-Methoxy-2,3-dihydro-3-hydroxytabersonine + S-Adenosyl-L-methionine <=> S-Adenosyl-L-homocysteine + Deacetoxyvindoline + H+ | cytosol | - | WP_000043005.1 or SESB_RS01795 | -
S-Adenosyl-L-methionine:5,7,4-trihydroxyflavone 4-O-methyltransferase | S-Adenosyl-L-methionine + Apigenin <=> Acacetin + S-Adenosyl-L-homocysteine + H+ | cytosol | - | WP_000098879.1 or SESB_RS04105 | -
hydroxycinnamoyl-CoA:anthocyanidin 3,5-diglucoside 5-O-glucoside-6-O-hydroxycinnamoyltransferase | Caffeoyl-CoA + Pelargonidin 3,5-di-beta-D-glucoside <=> CoA + H+ + Pelargonidin 3-glucoside 5-caffeoylglucoside | cytosol | - | SESB_RS22810 | -
hydroxycinnamoyl-CoA:anthocyanidin 3,5-diglucoside 5-O-glucoside-6-O-hydroxycinnamoyltransferase | Caffeoyl-CoA + Delphinidin 3,5-diglucoside <=> CoA + Delphinidin 3-glucoside 5-caffoyl-glucoside + H+ | cytosol | - | SESB_RS22810 | -
hydroxycinnamoyl-CoA:anthocyanidin 3,5-diglucoside 5-O-glucoside-6-O-hydroxycinnamoyltransferase | 4-coumaroyl-CoA(4-) + Pelargonidin 3,5-di-beta-D-glucoside <=> Pelargonidin 3-O-beta-D-glucoside 5-O-(6-coumaroyl-beta-D-glucoside) + CoA | cytosol | - | SESB_RS22810 | -
hydroxycinnamoyl-CoA:anthocyanidin 3,5-diglucoside 5-O-glucoside-6-O-hydroxycinnamoyltransferase | 4-coumaroyl-CoA(4-) + Delphinidin 3,5-diglucoside <=> Delphinidin 3-O-beta-D-glucoside 5-O-(6-coumaroyl-beta-D-glucoside) + CoA | cytosol | - | SESB_RS22810 | -
hydroxycinnamoyl-CoA:anthocyanidin 3,5-diglucoside 5-O-glucoside-6-O-hydroxycinnamoyltransferase | Caffeoyl-CoA + Cyanin <=> Cyanidin 3-glucoside 5-caffeoylglucoside + CoA + H+ | cytosol | - | SESB_RS22810 | -
hydroxycinnamoyl-CoA:anthocyanidin 3,5-diglucoside 5-O-glucoside-6-O-hydroxycinnamoyltransferase | 4-coumaroyl-CoA(4-) + Cyanin <=> Cyanidin 3-O-beta-D-glucoside 5-O-(6-coumaroyl-beta-D-glucoside) + CoA | cytosol | - | SESB_RS22810 | -
Kievitone-hydrate hydro-lyase | Kievitone hydrate <=> H2O + Kievitone | cytosol | - | SESB_RS13925 | -
4-Methylumbelliferyl-acetate acylhydrolase | 4-Methylumbelliferyl acetate + H2O <=> Acetate + H+ + Hymecromone | cytosol | - | WP_000801785.1 or SESB_RS19430 | -
Malonyl-CoA:anthranilate N-malonyltransferase | anthranilate + Malonyl-CoA <=> CoA + N-Malonylanthranilate | cytosol | - | SESB_RS01955 or WP_001186676.1 | -
(R)-mandelate:NAD+ 2-oxidoreductase | NAD+ + (R)-Mandelate <=> Benzoylformate + H+ + NADH | cytosol | - | WP_000799940.1 or WP_001289141.1 or SESB_RS02550 | -
quercetin:oxygen 2,3-oxidoreductase (decyclizing) | O2 + Quercetin <=> 2-Protocatechoylphloroglucinolcarboxylate + carbon monoxide | cytosol | - | WP_000809961.1 or WP_000639793.1 | -
(R)-(+)-Citronellal:NAD+ Oxidoreductase | H2O + NAD+ + (R)-(+)-Citronellal <=> Citronellate + 2 H+ + NADH | cytosol | - | SESB_RS02550 or WP_000799940.1 or WP_001289141.1 | -
(S)-(-)-Citronellal:NAD+ Oxidoreductase | H2O + NAD+ + (S)-3,7-Dimethyloct-6-enal <=> Citronellate + 2 H+ + NADH | cytosol | - | SESB_RS02550 or WP_000799940.1 or WP_001289141.1 | -
violaxanthin-neoxanthin isomerase (epoxide-opening) | Violaxanthin <=> Neoxanthin | cytosol | - | SESB_RS00800 or SESB_RS09320 | -
violaxanthin-neoxanthin isomerase (epoxide-opening) | 9-cis-Neoxanthin <=> 9-cis-Violaxanthin | cytosol | - | SESB_RS09320 or SESB_RS00800 | -

Subsystem: Flavonoid, isoflavonoid, and polyphenol metabolism